GCA_029023865.1 (dienerlab/2026_strain_course): NAD salvage pathway II (PNC IV cycle)
Organism: an organism or community that the file does not name
5 reactions and 4 genes.

reaction | equation | compartment | EC | gene rule | PMID
NAD+ phosphohydrolase | H2O + NAD -> 2 H+ + AMP + Nicotinamide ribonucleotide | cytosol | 3.6.1.23, 3.6.1.9 | CP118969_1_182 | -
ATP:nicotinamide-nucleotide adenylyltransferase | ATP + Nicotinamide ribonucleotide <-> PPi + NAD | cytosol | 2.7.7.18 | CP118969_1_1100 or CP118969_1_229 | -
deamido-NAD+:ammonia ligase (AMP-forming) | ATP + NH3 + Deamido-NAD -> PPi + 2 H+ + NAD + AMP | cytosol | 6.3.1.5 | CP118969_1_1104 | -
Deamino-NAD+ nucleotidohydrolase | H2O + Deamido-NAD -> 2 H+ + AMP + Nicotinate ribonucleotide | cytosol | 3.6.1.23, 3.6.1.9 | CP118969_1_182 | -
ATP:nicotinamide-nucleotide adenylyltransferase | ATP + Nicotinate ribonucleotide <-> PPi + Deamido-NAD | cytosol | 2.7.7.18 | CP118969_1_1100 or CP118969_1_229 | -